reduced_model_S26 (LewisLabUCSD/iCHO3K): TETRAHYDROBIOPTERIN METABOLISM
Organism: an organism or community that the file does not name
14 reactions and 6 genes.

1. 6,7-dihydropteridine reductase (DHPR), EC 1.5.1.34
   H+ + NADH + 6,7-dihydrobiopterin -> NAD+ + tetrahydrobiopterin  (cytosol)
   Genes: Qdpr

2. NADPH:6,7-dihydropteridine oxidoreductase Folate biosynthesis EC:1.5.1.34 (r0398)
   H+ + NADPH + 6,7-dihydrobiopterin <-> NADP+ + tetrahydrobiopterin  (cytosol)
   Genes: Qdpr

3. GTP cyclohydrolase I (GTPCI), EC 3.5.4.16
   h2o + gtp c10h12n5o14p3 -> H+ + formate + 2-amino-4-hydroxy-6-(erythro-1,2,3-trihydroxypropyl)dihydropteridine triphosphate  (cytosol)
   Genes: Gch1

4. 6-pyruvoyltetrahydropterin synthase (PTHPS), EC 4.2.3.12
   2-amino-4-hydroxy-6-(erythro-1,2,3-trihydroxypropyl)dihydropteridine triphosphate -> inorganic triphosphate + 6-pyruvoyl-5,6,7,8-tetrahydropterin  (cytosol)
   Genes: Pts

5. sepiapterin reductase (SPR), EC 1.1.1.153
   2 H+ + 2 NADPH + 6-pyruvoyl-5,6,7,8-tetrahydropterin -> 2 NADP+ + tetrahydrobiopterin  (cytosol)
   Genes: Spr

6. 6-Lactoyl-5,6,7,8-tetrahydropterin:NADP+ 2-oxidoreductase (r0673), EC 1.1.1.153, 1.1.1.220
   H+ + NADPH + 6-pyruvoyl-5,6,7,8-tetrahydropterin -> NADP+ + 6-lactoyl-5,6,7,8-tetrahydropterin  (cytosol)
   Genes: Spr

7. L-Tryptophan,tetrahydrobiopterin:oxygen oxidoreductase (5-hydroxylating) Tryptophan metabolism EC:1.14.16.4 (r0402), EC 1.1.1.153
   H+ + NADPH + 6-lactoyl-5,6,7,8-tetrahydropterin -> NADP+ + tetrahydrobiopterin  (cytosol)
   Genes: Spr

8. 2-Amino-4-hydroxy-6-(erythro-1,2,3-trihydroxypropyl) dihydropteridine triphosphate 7,8-8,9-dihydrolase Folate biosynthesis EC:3.5.4.16 (r0708)
   4 H+ + h2o + 2-amino-4-hydroxy-6-(erythro-1,2,3-trihydroxypropyl)dihydropteridine triphosphate <-> 2,5-diamino-6-(5-triphosphoryl-3,4-trihydroxy-2-oxopentyl)- amino-4-oxopyrimidine  (cytosol)
   Genes: Gch1

9. 2,5-diaminopyrimidine nucleoside triphosphate mutase EC:3.5.4.16 (r0777)
   2,5-diaminopyrimidine nucleoside triphosphate <-> 2,5-diamino-6-(5-triphosphoryl-3,4-trihydroxy-2-oxopentyl)- amino-4-oxopyrimidine  (cytosol)
   Genes: Gch1

10. GTP cyclohydrolase I, nuclear (GTPCIn), EC 3.5.4.16
   h2o + gtp c10h12n5o14p3 -> H+ + formate + 7,8-dihydroneopterin 3'-triphosphate(4-)  (nucleus)
   Genes: Gch1

11. 6-pyruvoyltetrahydropterin synthase, nuclear (PTHPSn), EC 4.2.3.12
   7,8-dihydroneopterin 3'-triphosphate(4-) -> triphosphate(4-) + 6-pyruvoyl-5,6,7,8-tetrahydropterin  (nucleus)
   Genes: Pts

12. sepiapterin reductase, nuclear (SPRn), EC 1.1.1.153
   2 H+ + 2 nadph(-4) + 6-pyruvoyl-5,6,7,8-tetrahydropterin -> 2 nadp(-3) + tetrahydrobiopterin  (nucleus)
   Genes: Spr

13. RE0830 (RE0830C)
   tetrahydrobiopterin-4a-carbinolamine <-> h2o + 7,8-dihydrobiopterin  (cytosol)
   Genes: Pcbd1 or Pcbd2

14. GTP 7,8-8,9-dihydrolase (r0120), EC 3.5.4.16
   4 H+ + h2o + gtp c10h12n5o14p3 -> formamidopyrimidine nucleoside triphosphate  (cytosol)
   Genes: Gch1

Genes: Qdpr, Gch1, Pts, Pcbd1, Pcbd2, Spr